One subsystem of m9-EX_glc_e7.44-imipenem_60minContext_Model (extrevaro/e-merlin), a genome-scale metabolic model of Pseudomonas putida KT2440: 11 reactions and 7 genes.
The model file names no subsystems; reactions are grouped by the subsystem or pathway that their identifiers have in BiGG, VMH, KEGG or MetaCyc, so a group may be only a fragment of its pathway.

1. LPS heptose kinase I  P putida LPS core synthesis
   ATP C10H12N5O13P3 + Heptosyl heptosyl kdo2 lipidA from pseudomonas -> ADP C10H12N5O10P2 + H+ + Heptosyl 1 3 phospho 4 heptosyl 1 5 kdo2 lipidA  (cytosol)
   Genes: PP_0344

2. LPS heptose kinase II  Pputida LPS core synthesis
   ATP C10H12N5O13P3 + Heptosyl 1 3 phospho 4 heptosyl 1 5 kdo2 lipidA -> ADP C10H12N5O10P2 + H+ + Heptosyl 1 3 biphospho 2 4 heptosyl 1 5 kdo2 lipidA  (cytosol)
   Genes: PP_0345 or PP_0346

3. Phosphoethanolamine transferase  c C181
   Heptosyl 1 3 biphospho 2 4 heptosyl 1 5 kdo2 lipidA + Phosphatidylethanolamine (dioctadec-11-enoyl, n-C18:1) -> 1,2-Diacyl-sn-glycerol (dioctadec-11-enoyl, n-C18:1) + Heptosyl 1 3 ethanolaminephosphate 2 phospho 4 heptosyl 1 5 kdo2 lipidA  (cytosol)

4. LPS heptose kinase III  Pputida LPS core synthesis
   ATP C10H12N5O13P3 + Heptosyl 1 3 ethanolaminephosphate 2 phospho 4 heptosyl 1 5 kdo2 lipidA -> ADP C10H12N5O10P2 + H+ + Phospho 6 heptosyl 1 3 ethanolaminephosphate 2 phospho 4 heptosyl 1 5 kdo2 lipidA  (cytosol)
   Genes: PP_0345 or PP_0346

5. LPS heptose carbamoyltransferase  LPS core P putida synthesis
   Carbamoyl phosphate + Phospho 6 heptosyl 1 3 ethanolaminephosphate 2 phospho 4 heptosyl 1 5 kdo2 lipidA -> H+ + Carbamyl 7 phospho 6 heptosyl 1 3 ethanolaminephosphate 2 phospho 4 heptosyl 1 5 kdo2 lipidA + Phosphate  (cytosol)
   Genes: PP_4944

6. Galactosyltransferase  LPS core synthesis   galactosyl  1 3Hep1  heptosyl  1 3  heptosyl  1 5  kdo2 lipidA
   Carbamyl 7 phospho 6 heptosyl 1 3 ethanolaminephosphate 2 phospho 4 heptosyl 1 5 kdo2 lipidA + UDPgalactose -> Galactosyl 1 3 LPS inner core kt + H+ + UDP C9H11N2O12P2  (cytosol)
   Genes: PP_0343

7. Glucosyltransferase  LPS core synthesis   glycosyl  1  4  galactosyl  1 3Hep1  heptosyl  1 3  heptosyl  1 5  kdo2 lipidA
   Galactosyl 1 3 LPS inner core kt + UDPglucose -> Glucosyl 1 4 galactosyl 1 3 LPS iner core kt + H+ + UDP C9H11N2O12P2  (cytosol)
   Genes: PP_4943

8. LPS alanyltransferase  LPS core Pputida synthesis
   L-Alanyl-tRNA(Ala) + Glucosyl 1 4 galactosyl 1 3 LPS iner core kt -> Glucosyl 1 4 alanyl 2 galactosyl 1 3Hep1 heptosyl 1 3 heptosyl 1 5 kdo2 lipidA + TRNA(Ala)  (cytosol)

9. Glycosyltransferase III  LPS core synthesis   glucosyl  1  3 glucosyl  1  4  alanyl   2  galactosyl  1 3Hep1  heptosyl  1 3  heptosyl  1 5  kdo2 lipidA
   Glucosyl 1 4 alanyl 2 galactosyl 1 3Hep1 heptosyl 1 3 heptosyl 1 5 kdo2 lipidA + UDPglucose -> Glucosyl 1 3 glucosyl 1 4 alanyl 2 galactosyl 1 3Hep1 heptosyl 1 3 heptosyl 1 5 kdo2 lipidA + H+ + UDP C9H11N2O12P2  (cytosol)

10. Glycosyltransferase IV  LPS core synthesis   glucosyl  1  6  glucosyl  1  3 glucosyl  1  4  alanyl   2  galactosyl  1 3Hep1  heptosyl  1 3  heptosyl  1 5  kdo2 lipidA
   Glucosyl 1 3 glucosyl 1 4 alanyl 2 galactosyl 1 3Hep1 heptosyl 1 3 heptosyl 1 5 kdo2 lipidA + UDPglucose -> H+ + Lipopolysaccharide core Pputida + UDP C9H11N2O12P2  (cytosol)

11. Core oligosaccharide lipid A transport via ABC system  periplasm
   ATP C10H12N5O13P3 [cytosol] + H2O [cytosol] + Lipopolysaccharide core Pputida [cytosol] -> ADP C10H12N5O10P2 [cytosol] + H+ [cytosol] + Lipopolysaccharide core Pputida [periplasm] + Phosphate [cytosol]
   Genes: PP_4935

Genes: PP_4944, PP_0344, PP_0345, PP_0346, PP_0343, PP_4943, PP_4935

Subsystem: Cell Envelope Biosynthesis, LPS Biosynthesis